One subsystem of allComparisonData (diCenzo-GC/Tn-Core), a genome-scale metabolic model of an organism or community that the file does not name: 12 reactions and 8 genes.
The model file names no subsystems; reactions are grouped by the subsystem or pathway that their identifiers have in BiGG, VMH, KEGG or MetaCyc, so a group may be only a fragment of its pathway.

1. GTP 7,8-8,9-dihydrolase, EC 3.5.4.16
   H2O + GTP -> Formamidopyrimidine nucleoside triphosphate  (cytosol)
   Genes: smc01005
   Note: PROTEIN_ASSOCIATION:folE;KEGG_RID:R00428;PROTEIN_CLASS:3.5.4.16

2. Formamidopyrimidine nucleoside triphosphate 7,8-8,9-dihydrolase, EC 3.5.4.16
   H2O + Formamidopyrimidine nucleoside triphosphate <-> H+ + 2,5-Diaminopyrimidine nucleoside triphosphate + Formate  (cytosol)
   Genes: smc01005
   Note: PROTEIN_ASSOCIATION:folE;KEGG_RID:R05046;PROTEIN_CLASS:3.5.4.16

3. GTP 7,8-8,9-dihydrolase, EC 3.5.4.16
   2,5-Diaminopyrimidine nucleoside triphosphate <-> 2,5-Diamino-6-(5'-triphosphoryl-3',4'-trihydroxy-2'-oxopentyl)- amino-4-oxopyrimidine  (cytosol)
   Genes: smc01005
   Note: PROTEIN_ASSOCIATION:folE;KEGG_RID:R05048;PROTEIN_CLASS:6.-.-.-

4. 2-Amino-4-hydroxy-6-(erythro-1,2,3-trihydroxypropyl), EC 3.5.4.16
   2,5-Diamino-6-(5'-triphosphoryl-3',4'-trihydroxy-2'-oxopentyl)- amino-4-oxopyrimidine -> H2O + 7,8-Dihydroneopterin 3'-triphosphate  (cytosol)
   Genes: smc01005
   Note: PROTEIN_ASSOCIATION:folE;KEGG_RID:R04639;PROTEIN_CLASS:3.5.4.16

5. 2-Amino-4-hydroxy-6-(erythro-1,2,3-trihydroxypropyl), EC 3.1.3.1
   3 H2O + 7,8-Dihydroneopterin 3'-triphosphate -> 3 H+ + 3 Phosphate + Dihydroneopterin  (cytosol)
   Genes: smc03108
   Note: PROTEIN_ASSOCIATION:(smc01907 or smc03108);KEGG_RID:R04620;PROTEIN_CLASS:3.1.3.1

6. 2-Amino-4-hydroxy-6-(D-erythro-1,2,3-trihydroxypropyl)-7,8-, EC 4.1.2.25
   Dihydroneopterin <-> 6-hydroxymethyl dihydropterin + Glycolaldehyde  (cytosol)
   Genes: smc00463
   Note: PROTEIN_ASSOCIATION:folB;KEGG_RID:R03504;PROTEIN_CLASS:4.1.2.25

7. 2-Amino-4-hydroxy-6-hydroxymethyl-7,8-dihydropteridine:4-, EC 2.5.1.15
   ABEE + 6-hydroxymethyl dihydropterin <-> H2O + Dihydropteroate  (cytosol)
   Genes: smc00462
   Note: PROTEIN_ASSOCIATION:folP;KEGG_RID:R03066;PROTEIN_CLASS:2.5.1.15

8. 7,8-dihydropteroate:L-glutamate ligase (ADP-forming), EC 6.3.2.12, 6.3.2.17
   ATP + L-Glutamate + Dihydropteroate -> H+ + ADP + Phosphate + Dihydrofolate  (cytosol)
   Genes: smc02763 and smc02763
   Note: PROTEIN_ASSOCIATION:(folC and folC);KEGG_RID:R02237;PROTEIN_CLASS:6.3.2.17

9. ATP:2-amino-4-hydroxy-6-hydroxymethyl-7,8-dihydropteridine, EC 2.7.6.3
   ATP + 6-hydroxymethyl dihydropterin <-> AMP + 2-Amino-4-hydroxy-6-hydroxymethyl-7-8-dihydropteridinediphosphate  (cytosol)
   Genes: smc00465
   Note: PROTEIN_ASSOCIATION:folK;KEGG_RID:R03503;PROTEIN_CLASS:2.7.6.3

10. 2-Amino-4-hydroxy-6-hydroxymethyl-7,8-dihydropteridine-, EC 2.5.1.15
   ABEE + 2-Amino-4-hydroxy-6-hydroxymethyl-7-8-dihydropteridinediphosphate -> PPi + Dihydropteroate  (cytosol)
   Genes: smc00462
   Note: PROTEIN_ASSOCIATION:folP;KEGG_RID:R03067;PROTEIN_CLASS:2.5.1.15

11. chorismate:L-glutamine aminotransferase, EC 2.6.1.85
   L-Glutamine + Chorismate <-> L-Glutamate + ADC  (cytosol)
   Genes: smc02725 or smc02725
   Note: PROTEIN_ASSOCIATION:(pabB or trpE or trpE);KEGG_RID:R01716;PROTEIN_CLASS:2.6.1.85

12. 4-amino-4-deoxychorismate pyruvate-lyase, EC 4.1.3.38
   ADC -> H+ + Pyruvate + ABEE  (cytosol)
   Genes: smc04014
   Note: PROTEIN_ASSOCIATION:smc04014;KEGG_RID:R05553;PROTEIN_CLASS:4.1.3.38

Genes: smc01005, smc04014, smc00462, smc00463, smc00465, smc02725, smc03108, smc02763

Subsystem: Folate biosynthesis